749219.3 (emmamglass/PATHGENN): Glycine, serine and threonine metabolism
Organism: Moraxella catarrhalis RH4
24 reactions and 25 genes.
The model file names no subsystems; reactions are grouped by the subsystem or pathway that their identifiers have in BiGG, VMH, KEGG or MetaCyc, so a group may be only a fragment of its pathway.
Identifiers like mct:MCR_0259 are KEGG genes, often of other species, which seem to stand in for this genome's matching genes.

1. Phosphoglycerate Dehydrogenase, EC 1.1.1.95
   NAD + 3-Phosphoglycerate <=> 3-Phosphonooxypyruvate + NADH + H+  (cytosol)
   Genes: mct:MCR_0259

2. 3Php Transaminase, EC 2.6.1.52
   2-Oxoglutarate + phosphoserine <=> L-Glutamate + 3-Phosphonooxypyruvate  (cytosol)
   Genes: mct:MCR_1203

3. Glycine Transaminase, EC 2.6.1.4, 2.6.1.44
   L-Glutamate + Glyoxalate <=> 2-Oxoglutarate + Glycine  (cytosol)
   Genes: melm:C7H73_00375

4. L-2,4-diaminobutyrate:2-oxoglutarate 4-aminotransferase, EC 2.6.1.-, 2.6.1.76
   L-Glutamate + L-Aspartate4-semialdehyde <=> 2-Oxoglutarate + L-2,4-Diaminobutyrate  (cytosol)
   Genes: mct:MCR_0359

5. L-2,4-diaminobutanoate carboxy-lyase, EC 4.1.1.86
   L-2,4-Diaminobutyrate + H+ => CO2 + 1,3-Propanediamine  (cytosol)
   Genes: mct:MCR_0362

6. Serine--Glyoxylate Aminotransferase, EC 2.6.1.45
   Glyoxalate + L-Serine <=> Hydroxypyruvate + Glycine  (cytosol)
   Genes: melm:C7H73_00375

7. Glycine-Cleavage Complex (Lipoylprotein), Mitochondrial, EC 1.4.4.2
   Lipoylprotein + Glycine + H+ <=> CO2 + S-Aminomethyldihydrolipoylprotein  (cytosol)
   Genes: mct:MCR_1283

8. S-Aminomethyldihydrolipoylprotein:(6S)-Tetrahydrofolate Aminomethyltransferase (Ammonia-Forming), EC 2.1.2.10
   Tetrahydrofolate + S-Aminomethyldihydrolipoylprotein <=> 5-10-Methylenetetrahydrofolate + Dihydrolipolprotein + NH3  (cytosol)
   Genes: mct:MCR_1279 or pcay:FRD00_13045

9. 5,10-Methylenetetrahydrofolate:glycine hydroxymethyltransferase, EC 2.1.2.1
   L-Serine + Tetrahydrofolate <=> H2O + Glycine + 5-10-Methylenetetrahydrofolate  (cytosol)
   Genes: mct:MCR_1625

10. dihydrolipoylprotein:NAD+ oxidoreductase, EC 1.8.1.4
   NAD + Dihydrolipolprotein <=> NADH + H+ + Lipoylprotein  (cytosol)
   Genes: lte:JMUB4039_0651 or mct:MCR_0073

11. Serine--Pyruvate Aminotransferase, EC 2.6.1.51
   Pyruvate + L-Serine <=> L-Alanine + Hydroxypyruvate  (cytosol)
   Genes: melm:C7H73_00375

12. D-Glycerate Dehydrogenase, EC 1.1.1.26, 1.1.1.29, 1.1.1.81
   NAD + Glycerate <=> NADH + H+ + Hydroxypyruvate  (cytosol)
   Genes: mcat:MC25239_01463

13. L-O-Phosphoserine phosphohydrolase, EC 3.1.3.3
   phosphoserine + H2O => Phosphate + L-Serine  (cytosol)
   Genes: mct:MCR_0422

14. Cdp-Diacylglycerol:L-Serine 3-Phosphatidyltransferase, EC 2.7.8.8
   L-Serine + CDP-diacylglycerol <=> CMP + H+ + ps_BS  (cytosol)
   Genes: mct:MCR_0301

15. Tryptophan Synthase, EC 4.2.1.20
   L-Serine + Indoleglycerol phosphate <=> H2O + L-Tryptophan + Glyceraldehyde3-phosphate  (cytosol)
   Genes: mct:MCR_1426 or mct:MCR_1425

16. L-Serine Ammonia-Lyase, EC 4.2.1.13, 4.3.1.17, 4.3.1.19
   L-Serine => NH3 + Pyruvate  (cytosol)
   Genes: mct:MCR_1041 or mct:MCR_0732

17. Aspartate Kinase, EC 2.7.2.4
   ATP + L-Aspartate <=> ADP + 4-Phospho-L-aspartate  (cytosol)
   Genes: mct:MCR_0584

18. Aspartate-Semialdehyde Dehydrogenase, EC 1.2.1.11
   4-Phospho-L-aspartate + NADPH + H+ <=> NADP + Phosphate + L-Aspartate4-semialdehyde  (cytosol)
   Genes: kci:CKCE_0405 or mct:MCR_1241

19. Homoserine Dehydrogenase, EC 1.1.1.3
   NAD + L-Homoserine <=> NADH + H+ + L-Aspartate4-semialdehyde  (cytosol)
   Genes: mct:MCR_0488

20. Homoserine Dehydrogenase, EC 1.1.1.3
   NADP + L-Homoserine <=> NADPH + H+ + L-Aspartate4-semialdehyde  (cytosol)
   Genes: mct:MCR_0488

21. ATP:L-homoserine O-phosphotransferase, EC 2.7.1.39
   ATP + L-Homoserine => ADP + H+ + O-Phospho-L-homoserine  (cytosol)
   Genes: mct:MCR_1783

22. O-Phospho-L-homoserine phospho-lyase (adding water), EC 4.2.3.1, 4.2.99.2
   O-Phospho-L-homoserine + H2O => L-Threonine + Phosphate  (cytosol)
   Genes: mct:MCR_1894

23. L-serine dehydratase, EC 4.3.1.19
   L-Threonine => NH3 + 2-Oxobutyrate  (cytosol)
   Genes: mct:MCR_0732

24. R09800, EC 3.5.4.44
   Ectoine + H2O <=> (2S)-2-acetamido-4-aminobutanoate  (cytosol)
   Genes: nno:NONO_c26800